AGORA2 Lactobacillus reuteri I5007: Folate metabolism
Organism: Lactobacillus reuteri I5007
26 reactions and 24 genes.
Reactions are grouped by the subsystem they have in other AGORA2 strains.

reaction | equation | compartment | EC | gene rule | PMID
5MTHFGLUNFT: 5-Formyltetrahydrofolate:L-glutamate N-formiminotransferase | 5-formyltetrahydrofolate(2-) + L-glutamate <-> H+ + N-Formyl-L-glutamate + 5,6,7,8-Tetrahydrofolate | cytoplasm | - | WP_003675652.1 or LRI_RS03955 | -
DHFR: Dihydrofolate Reductase | 7,8-Dihydrofolate + H+ + NADPH <-> NADP+ + 5,6,7,8-Tetrahydrofolate | cytoplasm | 1.5.1.3 | 1340495.3.1140_12.peg | -
FPGS_tm: TetrahydrofolateL-glutamate gamma-ligase (ADP-forming) | ATP + L-glutamate + 5,6,7,8-Tetrahydrofolate -> ADP + H+ + phosphate + Tetrahydrofolyl-[Glu](2) | cytoplasm | 6.3.2.17 | 1340495.3.1409_11_19.peg or 1340495.3.687_11_19.peg | -
FTHFL: Formate-Tetrahydrofolate Ligase | ATP + Formate + 5,6,7,8-Tetrahydrofolate -> 10-Formyltetrahydrofolate + ADP + phosphate | cytoplasm | 6.3.2.17 | WP_003675909.1 or LRI_RS09215 | -
FPGS7: Folylpolyglutamate Synthetase (10Fthf) | 10-Formyltetrahydrofolate + ATP + 4 L-glutamate -> 10-formyltetrahydrofolate-[Glu](5) + ADP + 3 H2O + H+ + phosphate | cytoplasm | 6.3.2.17 | (LRI_RS03410 or LRI_RS07080) and (LRI_RS07080 or LRI_RS03410) | -
MTHFC: Methenyltetrahydrofolate Cyclohydrolase | H2O + 5,10-Methenyltetrahydrofolate <-> 10-Formyltetrahydrofolate + H+ | cytoplasm | 3.5.4.9 | WP_003675909.1 or LRI_RS09215 or (LRI_RS03895 and LRI_RS03895) | -
GLUFORT: Glutamate formiminotransferase (EC 2.1.2.5) @ Glutamate formyltransferase | 5-Formiminotetrahydrofolate + L-glutamate <-> N-Formimidoyl-L-glutamate + H+ + 5,6,7,8-Tetrahydrofolate | cytoplasm | 2.1.2.5 | WP_003675652.1 or LRI_RS03955 | -
GLYCL: Glycine Cleavage System | Glycine + NAD+ + 5,6,7,8-Tetrahydrofolate -> CO2 + 5,10-Methylenetetrahydrofolate + NADH + Ammonium | cytoplasm | 2.1.2.10 | LRI_RS09155 or WP_003675889.1 | -
MTHFD: Methylenetetrahydrofolate Dehydrogenase (NADP) | 5,10-Methylenetetrahydrofolate + NADP+ <-> 5,10-Methenyltetrahydrofolate + NADPH | cytoplasm | 1.5.1.5 | LRI_RS03895 and LRI_RS03895 | -
FOMETR: aminomethyltransferase | 5-formyltetrahydrofolate(2-) + H+ <-> H2O + 5,10-Methenyltetrahydrofolate | cytoplasm | - | LRI_RS09155 or WP_003675889.1 | -
THFHL: rxn03005 | N2-Formyl-N1-(5-phospho-D-ribosyl)glycinamide + 2 H+ + 5,6,7,8-Tetrahydrofolate <-> N1-(5-Phospho-D-ribosyl)glycinamide + H2O + 5,10-Methenyltetrahydrofolate | cytoplasm | - | WP_003675889.1 or LRI_RS09155 | -
AKP1: alkaline phosphatase (Dihydroneopterin) | 7,8-dihydroneopterin 3-triphosphate(4-) + 3 H2O -> Dihydroneopterin + 2 H+ + 3 phosphate | cytoplasm | 3.1.3.1 | LRI_RS01290 or WP_003675218.1 | -
DHNPA: dihydroneopterin aldolase | Dihydroneopterin -> 2-Amino-4-hydroxy-6-hydroxymethyl-7,8-dihydropteridine + glycolaldehyde | cytoplasm | 4.1.2.25 | 1340495.3.684_7.peg | -
DHPS: dihydropteroate synthase | 2-Amino-4-hydroxy-6-hydroxymethyl-7,8-dihydropteridine + 4-Aminobenzoate -> Dihydropteroate + H2O | cytoplasm | 2.5.1.15 | LRI_RS03420 or WP_003675799.1 | -
DHFS: dihydrofolate synthase | ATP + Dihydropteroate + L-glutamate -> ADP + 7,8-Dihydrofolate + H+ + phosphate | cytoplasm | 6.3.2.12 | 1340495.3.1409_11_19.peg or 1340495.3.687_11_19.peg | -
DHFOR2: dihydrofolate reductase | 7,8-Dihydrofolate + NADP+ <-> Folate + NADPH | cytoplasm | 1.5.1.3 | LRI_RS05640 | -
HPPK: 2-amino-4-hydroxy-6-hydroxymethyldihydropteridine diphosphokinase | 2-Amino-4-hydroxy-6-hydroxymethyl-7,8-dihydropteridine + ATP -> 2-Amino-4-hydroxy-6-hydroxymethyl-7,8-dihydropteridine diphosphate + AMP + H+ | cytoplasm | 2.7.6.3 | 1340495.3.685.peg | -
FOLD3: dihydropteroate synthase | 2-Amino-4-hydroxy-6-hydroxymethyl-7,8-dihydropteridine diphosphate + 4-Aminobenzoate -> Dihydropteroate + Diphosphate | cytoplasm | 2.5.1.15 | 1340495.3.689.peg | -
DAPMDH: Meso-diaminopimelate D-dehydrogenase | meso-2,6-Diaminoheptanedioate + H2O + NADP+ <-> H+ + L-2-Amino-6-oxopimelate + NADPH + Ammonium | cytoplasm | 1.4.1.16 | 1340495.3.1296.peg | -
DNTPPA: Dihydroneopterin triphosphate pyrophosphatase | 7,8-dihydroneopterin 3-triphosphate(4-) + H2O -> Dihydroneopterin monophosphate + H+ + Diphosphate | cytoplasm | 3.6.1.- | - | -
DNMPPA: Dihydroneopterin monophosphate dephosphorylase | Dihydroneopterin monophosphate + H2O -> Dihydroneopterin + phosphate | cytoplasm | 3.6.1.- | - | -
FTHFCL: 5-Formethyltetrahydrofolate Cyclo-Ligase | 5-formyltetrahydrofolate(2-) + ATP -> ADP + 5,10-Methenyltetrahydrofolate + phosphate | cytoplasm | 6.3.3.2 | WP_003675704.1 or LRI_RS03765 | -
r0120: GTP 7, 8-8, 9-Dihydrolase | GTP + H2O -> Formamidopyrimidine nucleoside triphosphate | cytoplasm | 3.5.4.16 | LRI_RS03405 | -
r0775: Formamidopyrimidine Nucleoside Triphosphate 7, 8-8, 9-Dihydrolase | Formamidopyrimidine nucleoside triphosphate + H2O -> 2,5-Diaminopyrimidine nucleoside triphosphate + Formate + H+ | cytoplasm | 3.5.4.16 | LRI_RS03405 | -
r0777: GTP 7, 8-8, 9-Dihydrolase | 2,5-Diaminopyrimidine nucleoside triphosphate -> 2,5-Diamino-6-(5-triphosphoryl-3,4-trihydroxy-2-oxopentyl)- amino-4-oxopyrimidine | cytoplasm | 3.5.4.16 | LRI_RS03405 | -
r0708: 2-Amino-4-Hydroxy-6- (Erythro-1, 2, 3-Trihydroxypropyl) Dihydropteridine Triphosphate 7, 8-8, 9-Dihydrolase | 7,8-dihydroneopterin 3-triphosphate(4-) + H2O -> 2,5-Diamino-6-(5-triphosphoryl-3,4-trihydroxy-2-oxopentyl)- amino-4-oxopyrimidine | cytoplasm | 3.5.4.16 | LRI_RS03405 | -

Genes: WP_003675652.1, LRI_RS03955, LRI_RS01290, WP_003675218.1, 1340495.3.1296.peg, LRI_RS05640, 1340495.3.1140_12.peg, 1340495.3.1409_11_19.peg, 1340495.3.687_11_19.peg, 1340495.3.684_7.peg, LRI_RS03420, WP_003675799.1, 1340495.3.689.peg, LRI_RS09155, WP_003675889.1, LRI_RS03410, LRI_RS07080, WP_003675704.1, LRI_RS03765, WP_003675909.1, LRI_RS09215, 1340495.3.685.peg, LRI_RS03895, LRI_RS03405